Bacterial secretion system - Chlamydia trachomatis E/Bour
KEGG pathway ctrb03070
Organism: Chlamydia trachomatis E/Bour (Prokaryotes > Bacteria > Chlamydiota > Chlamydia)
The steps and any description are KEGG's general ones. This genome's genes are matched to them by orthology.
Class: Environmental Information Processing > Membrane transport

Genes:
  BOUR_00718: putative outer membrane porin HofQ [K03219]
  BOUR_00091: type III secretion system regulator InvE [K04058]
  BOUR_00596: flagellar MS-ring protein [K03222]
  BOUR_00599: type III secretion system protein [K03226]
  BOUR_00600: flagellar biosynthesis protein FliQ [K03227]
  BOUR_00601: flagellar biosynthesis protein FliR [K03228]
  BOUR_00093: type III secretion system protein [K03229]
  BOUR_00092: type III secretion system protein InvA [K03230]
  BOUR_00713: type III secretion system ATPase [K03224; EC 7.4.2.8]
  BOUR_00598: type III secretion system protein [K03223]
  BOUR_00609: putative outer membrane porin HofQ [K02453]
  BOUR_00607: type IV pilin biogenesis protein [K02455]
  BOUR_00608: hypothetical protein [K02454; EC 7.4.2.8]
  BOUR_00478: bifunctional preprotein translocase subunit SecD/SecF [K12257]
  BOUR_00333: preprotein translocase subunit SecE [K03073]
  BOUR_00374: preprotein translocase subunit SecG [K03075]
  BOUR_00546: preprotein translocase subunit SecY [K03076]
  BOUR_00794: preprotein translocase subunit YajC [K03210]
  BOUR_00263: putative inner membrane protein translocase component YidC [K03217]
  BOUR_00749: preprotein translocase subunit SecA [K03070; EC 7.4.2.8]
  BOUR_00881: signal recognition particle-docking protein FtsY [K03110]
  BOUR_00027: signal recognition particle protein [K03106; EC 3.6.5.4]
